Lysine degradation in Dickeya parazeae Ech586
Subsystem of Dickeya_0 (cgj-tang/MAMBO_MCMC_run), a genome-scale metabolic model of Dickeya parazeae Ech586. It holds 10 reactions and 11 genes.
The model file names no subsystems; reactions are grouped by the subsystem or pathway that their identifiers have in BiGG, VMH, KEGG or MetaCyc, so a group may be only a fragment of its pathway.

1. L-3-Aminobutyryl-CoA ammonia-lyase (rxn02170_c0), EC 4.3.1.14
   L-3-Aminobutyryl-CoA <=> NH3 + H+ + Crotonyl-CoA  (cytosol_0)
   Genes: fig|590409.4.peg.4137

2. Butanoyl-CoA:(acceptor) 2,3-oxidoreductase (rxn00868_c0), EC 1.3.1.44, 1.3.8.1
   NADH + H+ + Crotonyl-CoA => NAD + Butyryl-CoA  (cytosol_0)
   Genes: (fig|590409.4.peg.3274) or (fig|590409.4.peg.105)

3. 6-Amino-2-oxohexanoate cyclation (rxn02916_c0)
   2-Oxo-6-aminocaproate => H2O + H+ + delta1-Piperideine-2-carboxylate  (cytosol_0)
   Genes: unknown gene

4. rxn06515 (rxn06515_c0), EC 2.1.1.43, 2.1.1.59, 2.1.1.60
   S-Adenosyl-L-methionine + Protein lysine <=> S-Adenosyl-homocysteine + H+ + Protein N6-methyl-L-lysine  (cytosol_0)
   Genes: fig|590409.4.peg.1105

5. S-Adenosyl-L-methionine:cytochrome-c-L-lysine N6-methyltransferase (rxn06805_c0), EC 2.1.1.43, 2.1.1.59, 2.1.1.60
   S-Adenosyl-L-methionine + Protein N6,N6-dimethyl-L-lysine <=> S-Adenosyl-homocysteine + Protein N6,N6,N6-trimethyl-L-lysine  (cytosol_0)
   Genes: fig|590409.4.peg.1105

6. S-Adenosyl-L-methionine:cytochrome-c-L-lysine N6-methyltransferase (rxn06804_c0), EC 2.1.1.43, 2.1.1.59, 2.1.1.60
   S-Adenosyl-L-methionine + Protein N6-methyl-L-lysine <=> S-Adenosyl-homocysteine + H+ + Protein N6,N6-dimethyl-L-lysine  (cytosol_0)
   Genes: fig|590409.4.peg.1105

7. N2 D 1 carboxylethyl L lysine NADP oxidoreductase L lysine forming (rxn00314_c0), EC 1.5.1.16
   H2O + NADP + Lysopine <=> NADPH + Pyruvate + L-Lysine + H+  (cytosol_0)
   Genes: (fig|590409.4.peg.2919) or (fig|590409.4.peg.3417)

8. L-Lysine 2,3-aminomutase (rxn00321_c0), EC 5.4.3.2
   L-Lysine <=> L-beta-Lysine  (cytosol_0)
   Genes: (fig|590409.4.peg.3716) or (fig|590409.4.peg.24)

9. lysine racemase (rxn00320_c0), EC 5.1.1.5, 5.1.1.9
   L-Lysine <=> D-Lysine  (cytosol_0)
   Genes: (fig|590409.4.peg.2814) or (fig|590409.4.peg.203)

10. D-2,6-Diaminohexanoic acid 5,6-aminomutase (rxn02045_c0), EC 5.4.3.4
   D-Lysine <=> 2,5-Diaminohexanoate  (cytosol_0)
   Genes: fig|590409.4.peg.3144